Limosilactobacillus_mucosae_MAG_02_testmultiplegenomes (TheMEMOLab/SalmonMicrobialGenomeAtlas_SMGA): Purine metabolism
Organism: Limosilactobacillus mucosae
51 reactions and 45 genes.
The model file names no subsystems; reactions are grouped by the subsystem or pathway that their identifiers have in BiGG, VMH, KEGG or MetaCyc, so a group may be only a fragment of its pathway.

- ATP + H+ + AMP <-> 2 ADP in the cytosol. ATP AMP phosphotransferase (EC 2.7.4.3), encoded by Limosilactobacillus_mucosae_MAG_02__testmultiplegenomes.RAST.CDS.665.
- H2O + AMP -> Phosphate + Adenosine in the cytosol. Adenosine 5 monophosphate phosphohydrolase (EC 3.1.3.5), encoded by Limosilactobacillus_mucosae_MAG_02__testmultiplegenomes.RAST.CDS.1254 or Limosilactobacillus_mucosae_MAG_02__testmultiplegenomes.RAST.CDS.270.
- Phosphate + Adenosine <-> Adenine + Alpha-D-Ribose 1-phosphate in the cytosol. Adenosine phosphate alpha D ribosyltransferase (EC 2.4.2.1), encoded by Limosilactobacillus_mucosae_MAG_02__testmultiplegenomes.RAST.CDS.976.
- 5-Phospho-alpha-D-ribose 1-diphosphate + Adenine -> H+ + Diphosphate + AMP in the cytosol. AMP diphosphate phospho D ribosyltransferase (EC 2.4.2.7, 2.4.2.8), encoded by Limosilactobacillus_mucosae_MAG_02__testmultiplegenomes.RAST.CDS.72 or Limosilactobacillus_mucosae_MAG_02__testmultiplegenomes.RAST.CDS.1346.
- H2O + H+ + Adenine -> Ammonium + Hypoxanthine in the cytosol. Adenine aminohydrolase (EC 3.5.4.2), encoded by Limosilactobacillus_mucosae_MAG_02__testmultiplegenomes.RAST.CDS.951.
- Phosphate + Inosine <-> Alpha-D-Ribose 1-phosphate + Hypoxanthine in the cytosol. inosine phosphate alpha D ribosyltransferase (EC 2.4.2.1, 2.4.2.15), encoded by Limosilactobacillus_mucosae_MAG_02__testmultiplegenomes.RAST.CDS.976.
- Phosphate + Deoxyinosine <-> Hypoxanthine + 2-Deoxy-D-ribose 1-phosphate in the cytosol. Deoxyinosine orthophosphate ribosyltransferase (EC 2.4.2.1, 2.4.2.4), encoded by Limosilactobacillus_mucosae_MAG_02__testmultiplegenomes.RAST.CDS.976.
- Phosphate + Deoxyguanosine <-> 2-Deoxy-D-ribose 1-phosphate + Guanine in the cytosol. Deoxyguanosine orthophosphate ribosyltransferase (EC 2.4.2.1, 2.4.2.4), encoded by Limosilactobacillus_mucosae_MAG_02__testmultiplegenomes.RAST.CDS.976.
- Phosphate + Deoxyadenosine <-> Adenine + 2-Deoxy-D-ribose 1-phosphate in the cytosol. Deoxyadenosine orthophosphate ribosyltransferase (EC 2.4.2.1), encoded by Limosilactobacillus_mucosae_MAG_02__testmultiplegenomes.RAST.CDS.976.
- Phosphate + Guanosine <-> Alpha-D-Ribose 1-phosphate + Guanine in the cytosol. guanosine phosphate alpha D ribosyltransferase (EC 2.4.2.1, 2.4.2.15), encoded by Limosilactobacillus_mucosae_MAG_02__testmultiplegenomes.RAST.CDS.976.
- Phosphate + Xanthosine <-> Alpha-D-Ribose 1-phosphate + Xanthine in the cytosol. Xanthosine orthophosphate ribosyltransferase (EC 2.4.2.-, 2.4.2.1), encoded by Limosilactobacillus_mucosae_MAG_02__testmultiplegenomes.RAST.CDS.976.
- 5-Phospho-alpha-D-ribose 1-diphosphate + Xanthine -> H+ + Diphosphate + Xanthosine 5'-phosphate in the cytosol. XMP pyrophosphate phosphoribosyltransferase (EC 2.4.2.22, 2.4.2.8), encoded by Limosilactobacillus_mucosae_MAG_02__testmultiplegenomes.RAST.CDS.680.
- H2O + Nicotinamide adenine dinucleotide + IMP <-> H+ + Nicotinamide adenine dinucleotide - reduced + Xanthosine 5'-phosphate in the cytosol. IMP NAD plus oxidoreductase (EC 1.1.1.205), encoded by Limosilactobacillus_mucosae_MAG_02__testmultiplegenomes.RAST.CDS.178 or Limosilactobacillus_mucosae_MAG_02__testmultiplegenomes.RAST.CDS.77 or Limosilactobacillus_mucosae_MAG_02__testmultiplegenomes.RAST.CDS.504.
- H2O + Xanthosine 5'-phosphate -> Phosphate + Xanthosine in the cytosol. Xanthosine 5 phosphate phosphohydrolase (EC 3.1.3.5), encoded by (Limosilactobacillus_mucosae_MAG_02__testmultiplegenomes.RAST.CDS.1254 or Limosilactobacillus_mucosae_MAG_02__testmultiplegenomes.RAST.CDS.270) or (Limosilactobacillus_mucosae_MAG_02__testmultiplegenomes.RAST.CDS.1182 or Limosilactobacillus_mucosae_MAG_02__testmultiplegenomes.RAST.CDS.720 or Limosilactobacillus_mucosae_MAG_02__testmultiplegenomes.RAST.CDS.1367).
- ATP + H+ + GMP <-> ADP + GDP in the cytosol. ATP GMP phosphotransferase (EC 2.7.4.8), encoded by Limosilactobacillus_mucosae_MAG_02__testmultiplegenomes.RAST.CDS.537.
- H2O + GTP -> H+ + Phosphate + GDP in the cytosol. GTP phosphohydrolase (EC 3.6.1.15, 3.6.1.5, 3.6.5.1), encoded by Limosilactobacillus_mucosae_MAG_02__testmultiplegenomes.RAST.CDS.1210.
- H2O + Guanosine 3',5'-bis(diphosphate) -> Diphosphate + GDP in the cytosol. guanosine 3 5 bisdiphosphate 3 diphosphohydrolase (EC 3.1.7.2), encoded by Limosilactobacillus_mucosae_MAG_02__testmultiplegenomes.RAST.CDS.583 or Limosilactobacillus_mucosae_MAG_02__testmultiplegenomes.RAST.CDS.5 or Limosilactobacillus_mucosae_MAG_02__testmultiplegenomes.RAST.CDS.4.
- ATP + GTP -> 2 H+ + AMP + Guanosine 3'-diphosphate 5'-triphosphate in the cytosol. ATP GTP 3 diphosphotransferase (EC 2.7.6.5), encoded by (Limosilactobacillus_mucosae_MAG_02__testmultiplegenomes.RAST.CDS.4 or Limosilactobacillus_mucosae_MAG_02__testmultiplegenomes.RAST.CDS.5 or Limosilactobacillus_mucosae_MAG_02__testmultiplegenomes.RAST.CDS.583) or Limosilactobacillus_mucosae_MAG_02__testmultiplegenomes.RAST.CDS.1440.
- Pyruvate + GTP -> H+ + Phosphoenolpyruvate + GDP in the cytosol. GTP pyruvate 2 O phosphotransferase (EC 2.7.1.40), encoded by Limosilactobacillus_mucosae_MAG_02__testmultiplegenomes.RAST.CDS.996.
- Pyruvate + DATP <-> H+ + Phosphoenolpyruvate + DADP in the cytosol. dATP pyruvate 2 O phosphotransferase (EC 2.7.1.40), encoded by Limosilactobacillus_mucosae_MAG_02__testmultiplegenomes.RAST.CDS.996.
- ATP + H+ + DAMP <-> ADP + DADP in the cytosol. ATP dAMP phosphotransferase (EC 2.7.4.11, 2.7.4.3), encoded by Limosilactobacillus_mucosae_MAG_02__testmultiplegenomes.RAST.CDS.665.
- Pyruvate + DGTP <-> H+ + Phosphoenolpyruvate + DGDP in the cytosol. dGTP pyruvate 2 O phosphotransferase (EC 2.7.1.40), encoded by Limosilactobacillus_mucosae_MAG_02__testmultiplegenomes.RAST.CDS.996.
- ATP + H+ + DGMP <-> ADP + DGDP in the cytosol. ATP dGMP phosphotransferase (EC 2.7.4.12, 2.7.4.8), encoded by Limosilactobacillus_mucosae_MAG_02__testmultiplegenomes.RAST.CDS.537.
- H2O + ITP -> 2 H+ + Diphosphate + IMP in the cytosol. Inosine 5 triphosphate pyrophosphohydrolase (EC 3.6.1.-, 3.6.1.19, 3.6.1.8), encoded by Limosilactobacillus_mucosae_MAG_02__testmultiplegenomes.RAST.CDS.502.
- H2O + IMP -> Phosphate + Inosine in the cytosol. Inosine 5 monophosphate phosphohydrolase (EC 3.1.3.5, 3.1.3.99), encoded by (Limosilactobacillus_mucosae_MAG_02__testmultiplegenomes.RAST.CDS.1254 or Limosilactobacillus_mucosae_MAG_02__testmultiplegenomes.RAST.CDS.270) or (Limosilactobacillus_mucosae_MAG_02__testmultiplegenomes.RAST.CDS.1367 or Limosilactobacillus_mucosae_MAG_02__testmultiplegenomes.RAST.CDS.1182 or Limosilactobacillus_mucosae_MAG_02__testmultiplegenomes.RAST.CDS.720).
- H2O + IMP <-> 5-Formamido-1-(5-phospho-D-ribosyl)imidazole-4-carboxamide in the cytosol. IMP 1 2 hydrolase decyclizing (EC 2.1.2.3, 3.5.4.10), encoded by Limosilactobacillus_mucosae_MAG_02__testmultiplegenomes.RAST.CDS.708.
- 10-Formyltetrahydrofolate + 5-Amino-1-(5-Phospho-D-ribosyl)imidazole-4-carboxamide <-> 5,6,7,8-Tetrahydrofolate + 5-Formamido-1-(5-phospho-D-ribosyl)imidazole-4-carboxamide in the cytosol. 10 Formyltetrahydrofolate 5 phosphoribosyl 5 amino 4 imidazolecarboxamide formyltransferase (EC 2.1.2.3), encoded by Limosilactobacillus_mucosae_MAG_02__testmultiplegenomes.RAST.CDS.708.
- 10-Formyltetrahydrofolate + N1-(5-Phospho-D-ribosyl)glycinamide <-> H+ + 5,6,7,8-Tetrahydrofolate + N2-Formyl-N1-(5-phospho-D-ribosyl)glycinamide in the cytosol. 10 Formyltetrahydrofolate 5 phosphoribosylglycinamide formyltransferase (EC 2.1.2.2), encoded by Limosilactobacillus_mucosae_MAG_02__testmultiplegenomes.RAST.CDS.709.
- ATP + H2O + L-Glutamine + N2-Formyl-N1-(5-phospho-D-ribosyl)glycinamide -> H+ + ADP + Phosphate + L-Glutamate + 2-(Formamido)-N1-(5-phospho-D-ribosyl)acetamidine in the cytosol. 5 Phosphoribosylformylglycinamide L glutamine amido ligase ADP forming (EC 6.3.5.3), encoded by Limosilactobacillus_mucosae_MAG_02__testmultiplegenomes.RAST.CDS.1547 and Limosilactobacillus_mucosae_MAG_02__testmultiplegenomes.RAST.CDS.712 and (Limosilactobacillus_mucosae_MAG_02__testmultiplegenomes.RAST.CDS.713 or Limosilactobacillus_mucosae_MAG_02__testmultiplegenomes.RAST.CDS.1546).
- ATP + 2-(Formamido)-N1-(5-phospho-D-ribosyl)acetamidine -> H+ + ADP + Phosphate + 5-amino-1-(5-phospho-D-ribosyl)imidazole in the cytosol. 2 Formamido N1 5 phosphoribosylacetamidine cyclo ligase ADP forming (EC 6.3.3.1), encoded by Limosilactobacillus_mucosae_MAG_02__testmultiplegenomes.RAST.CDS.710.
- ATP + Bicarbonate + 5-amino-1-(5-phospho-D-ribosyl)imidazole -> H+ + ADP + Phosphate + 5-phosphoribosyl-5-carboxyaminoimidazole in the cytosol. 5 amino 1 5 phospho D ribosylimidazole carbon dioxide ligase ADP forming (EC 6.3.4.18), encoded by Limosilactobacillus_mucosae_MAG_02__testmultiplegenomes.RAST.CDS.1550.
- 5-phosphoribosyl-5-carboxyaminoimidazole <-> 5-amino-1-(5-phospho-D-ribosyl)imidazole-4-carboxylate in the cytosol. 5 carboxyamino 1 5 phospho D ribosylimidazole carboxymutase (EC 5.4.99.18), encoded by Limosilactobacillus_mucosae_MAG_02__testmultiplegenomes.RAST.CDS.1693 or Limosilactobacillus_mucosae_MAG_02__testmultiplegenomes.RAST.CDS.1551.
- ATP + L-Aspartate + 5-amino-1-(5-phospho-D-ribosyl)imidazole-4-carboxylate -> H+ + ADP + Phosphate + (S)-2-[5-Amino-1-(5-phospho-D-ribosyl)imidazole-4-carboxamido]succinate in the cytosol. 1 5 Phosphoribosyl 5 amino 4 carboxyimidazole L aspartate ligase ADP forming (EC 6.3.2.6), encoded by Limosilactobacillus_mucosae_MAG_02__testmultiplegenomes.RAST.CDS.1548.
- (S)-2-[5-Amino-1-(5-phospho-D-ribosyl)imidazole-4-carboxamido]succinate <-> H+ + Fumarate + 5-Amino-1-(5-Phospho-D-ribosyl)imidazole-4-carboxamide in the cytosol. 1 5 Phosphoribosyl 5 amino 4 N succinocarboxamide imidazole AMP lyase (EC 4.3.2.2), encoded by Limosilactobacillus_mucosae_MAG_02__testmultiplegenomes.RAST.CDS.1549.
- H+ + Diphosphate + 5-Amino-1-(5-Phospho-D-ribosyl)imidazole-4-carboxamide <-> 5-Phospho-alpha-D-ribose 1-diphosphate + 5a4icamide in the cytosol. 1 5 Phosphoribosyl 5 amino 4 imidazolecarboxamide pyrophosphate phosphoribosyltransferase (EC 2.4.2.7), encoded by Limosilactobacillus_mucosae_MAG_02__testmultiplegenomes.RAST.CDS.72 or Limosilactobacillus_mucosae_MAG_02__testmultiplegenomes.RAST.CDS.1346.
- H2O + 5-Phospho-alpha-D-ribose 1-diphosphate + L-Glutamine -> H+ + Diphosphate + L-Glutamate + 5-Phospho-beta-D-ribosylamine in the cytosol. 5 phosphoribosylamine diphosphate phospho alpha D ribosyltransferase glutamate amidating (EC 2.4.2.14), encoded by Limosilactobacillus_mucosae_MAG_02__testmultiplegenomes.RAST.CDS.711.
- ATP + Glycine + 5-Phospho-beta-D-ribosylamine -> H+ + ADP + Phosphate + N1-(5-Phospho-D-ribosyl)glycinamide in the cytosol. 5 Phospho D ribosylamine glycine ligase ADP forming (EC 6.3.4.13), encoded by Limosilactobacillus_mucosae_MAG_02__testmultiplegenomes.RAST.CDS.707.
- N6-(1,2-Dicarboxyethyl)-AMP <-> AMP + Fumarate in the cytosol. N6 1 2 dicarboxyethylAMP AMP lyase fumarate forming (EC 4.3.2.2), encoded by Limosilactobacillus_mucosae_MAG_02__testmultiplegenomes.RAST.CDS.1549 or Limosilactobacillus_mucosae_MAG_02__testmultiplegenomes.RAST.CDS.1549.
- H2O + ADPribose -> 2 H+ + AMP + Alpha-D-Ribose 5-phosphate in the cytosol. ADP ribose ribophosphohydrolase (EC 3.6.1.-, 3.6.1.13, 3.6.1.21), encoded by Limosilactobacillus_mucosae_MAG_02__testmultiplegenomes.RAST.CDS.1501.
- H2O + GMP -> Phosphate + Guanosine in the cytosol. Guanosine 5 monophosphate phosphohydrolase (EC 3.1.3.5), encoded by (Limosilactobacillus_mucosae_MAG_02__testmultiplegenomes.RAST.CDS.1254 or Limosilactobacillus_mucosae_MAG_02__testmultiplegenomes.RAST.CDS.270) or (Limosilactobacillus_mucosae_MAG_02__testmultiplegenomes.RAST.CDS.1367 or Limosilactobacillus_mucosae_MAG_02__testmultiplegenomes.RAST.CDS.720 or Limosilactobacillus_mucosae_MAG_02__testmultiplegenomes.RAST.CDS.1182).
- H2O + XTP -> 2 H+ + Diphosphate + Xanthosine 5'-phosphate in the cytosol. XTP pyrophosphohydrolase (EC 3.6.1.-, 3.6.1.19, 3.6.1.66), encoded by Limosilactobacillus_mucosae_MAG_02__testmultiplegenomes.RAST.CDS.502.
- H2O + DITP(4-) -> 2 H+ + Diphosphate + DIMP C10H12N4O7P in the cytosol. 2 Deoxyinosine 5 triphosphate pyrophosphohydrolase (EC 3.6.1.-, 3.6.1.19), encoded by Limosilactobacillus_mucosae_MAG_02__testmultiplegenomes.RAST.CDS.502.
- 5hxudidzcba -> CO2 + alltn_R in the cytosol. R06605, encoded by unknown gene.
- ADP + Reduced thioredoxin -> H2O + DADP + Oxidized thioredoxin in the cytosol. 2 Deoxyadenosine 5 diphosphate oxidized thioredoxin 2 oxidoreductase (EC 1.17.4.1), encoded by Limosilactobacillus_mucosae_MAG_02__testmultiplegenomes.RAST.CDS.416 and Limosilactobacillus_mucosae_MAG_02__testmultiplegenomes.RAST.CDS.417.
- ATP + Reduced thioredoxin -> H2O + DATP + Oxidized thioredoxin in the cytosol. 2 Deoxyadenosine 5 triphosphate oxydized thioredoxin 2 oxidoreductase (EC 1.17.4.2), encoded by Limosilactobacillus_mucosae_MAG_02__testmultiplegenomes.RAST.CDS.987.
- GDP + Reduced thioredoxin -> H2O + DGDP + Oxidized thioredoxin in the cytosol. 2 Deoxyguanosine 5 diphosphate oxidized thioredoxin 2 oxidoreductase (EC 1.17.4.1), encoded by (Limosilactobacillus_mucosae_MAG_02__testmultiplegenomes.RAST.CDS.416 and Limosilactobacillus_mucosae_MAG_02__testmultiplegenomes.RAST.CDS.417) or (Limosilactobacillus_mucosae_MAG_02__testmultiplegenomes.RAST.CDS.499 or Limosilactobacillus_mucosae_MAG_02__testmultiplegenomes.RAST.CDS.314).
- GTP + Reduced thioredoxin -> H2O + DGTP + Oxidized thioredoxin in the cytosol. 2 Deoxyguanosine 5 triphosphate oxydized thioredoxin 2 oxidoreductase (EC 1.17.4.2), encoded by Limosilactobacillus_mucosae_MAG_02__testmultiplegenomes.RAST.CDS.987.
- ATP + Deoxyguanosine -> H+ + ADP + DGMP in the cytosol. ATP deoxyguanosine 5 phosphotransferase (EC 2.7.1.113), encoded by (Limosilactobacillus_mucosae_MAG_02__testmultiplegenomes.RAST.CDS.1106 or Limosilactobacillus_mucosae_MAG_02__testmultiplegenomes.RAST.CDS.812) and (Limosilactobacillus_mucosae_MAG_02__testmultiplegenomes.RAST.CDS.1106 or Limosilactobacillus_mucosae_MAG_02__testmultiplegenomes.RAST.CDS.812).
- H2O + DGMP -> Phosphate + Deoxyguanosine in the cytosol. 2 Deoxyguanosine 5 monophosphate phosphohydrolase (EC 3.1.3.5), encoded by (Limosilactobacillus_mucosae_MAG_02__testmultiplegenomes.RAST.CDS.720 or Limosilactobacillus_mucosae_MAG_02__testmultiplegenomes.RAST.CDS.1182 or Limosilactobacillus_mucosae_MAG_02__testmultiplegenomes.RAST.CDS.1367) or (Limosilactobacillus_mucosae_MAG_02__testmultiplegenomes.RAST.CDS.1254 or Limosilactobacillus_mucosae_MAG_02__testmultiplegenomes.RAST.CDS.270) or Limosilactobacillus_mucosae_MAG_02__testmultiplegenomes.RAST.CDS.590.
- H2O + DAMP -> Phosphate + Deoxyadenosine in the cytosol. 2 Deoxyadenosine 5 monophosphate phosphohydrolase (EC 3.1.3.5), encoded by (Limosilactobacillus_mucosae_MAG_02__testmultiplegenomes.RAST.CDS.270 or Limosilactobacillus_mucosae_MAG_02__testmultiplegenomes.RAST.CDS.1254) or (Limosilactobacillus_mucosae_MAG_02__testmultiplegenomes.RAST.CDS.1182 or Limosilactobacillus_mucosae_MAG_02__testmultiplegenomes.RAST.CDS.720 or Limosilactobacillus_mucosae_MAG_02__testmultiplegenomes.RAST.CDS.1367).
- ATP + Deoxyadenosine -> H+ + ADP + DAMP in the cytosol. ATP deoxyadenosine 5 phosphotransferase (EC 2.7.1.76), encoded by (Limosilactobacillus_mucosae_MAG_02__testmultiplegenomes.RAST.CDS.1106 or Limosilactobacillus_mucosae_MAG_02__testmultiplegenomes.RAST.CDS.812) and (Limosilactobacillus_mucosae_MAG_02__testmultiplegenomes.RAST.CDS.1106 or Limosilactobacillus_mucosae_MAG_02__testmultiplegenomes.RAST.CDS.812).

Genes: Limosilactobacillus_mucosae_MAG_02__testmultiplegenomes.RAST.CDS.665, Limosilactobacillus_mucosae_MAG_02__testmultiplegenomes.RAST.CDS.1254, Limosilactobacillus_mucosae_MAG_02__testmultiplegenomes.RAST.CDS.270, Limosilactobacillus_mucosae_MAG_02__testmultiplegenomes.RAST.CDS.72, Limosilactobacillus_mucosae_MAG_02__testmultiplegenomes.RAST.CDS.1346, Limosilactobacillus_mucosae_MAG_02__testmultiplegenomes.RAST.CDS.537, Limosilactobacillus_mucosae_MAG_02__testmultiplegenomes.RAST.CDS.1210, Limosilactobacillus_mucosae_MAG_02__testmultiplegenomes.RAST.CDS.583, Limosilactobacillus_mucosae_MAG_02__testmultiplegenomes.RAST.CDS.5, Limosilactobacillus_mucosae_MAG_02__testmultiplegenomes.RAST.CDS.4, Limosilactobacillus_mucosae_MAG_02__testmultiplegenomes.RAST.CDS.1440, Limosilactobacillus_mucosae_MAG_02__testmultiplegenomes.RAST.CDS.996, Limosilactobacillus_mucosae_MAG_02__testmultiplegenomes.RAST.CDS.502, Limosilactobacillus_mucosae_MAG_02__testmultiplegenomes.RAST.CDS.1501, Limosilactobacillus_mucosae_MAG_02__testmultiplegenomes.RAST.CDS.711, Limosilactobacillus_mucosae_MAG_02__testmultiplegenomes.RAST.CDS.1549, Limosilactobacillus_mucosae_MAG_02__testmultiplegenomes.RAST.CDS.1367, Limosilactobacillus_mucosae_MAG_02__testmultiplegenomes.RAST.CDS.1182, Limosilactobacillus_mucosae_MAG_02__testmultiplegenomes.RAST.CDS.720, Limosilactobacillus_mucosae_MAG_02__testmultiplegenomes.RAST.CDS.708, Limosilactobacillus_mucosae_MAG_02__testmultiplegenomes.RAST.CDS.178, Limosilactobacillus_mucosae_MAG_02__testmultiplegenomes.RAST.CDS.77, Limosilactobacillus_mucosae_MAG_02__testmultiplegenomes.RAST.CDS.504, Limosilactobacillus_mucosae_MAG_02__testmultiplegenomes.RAST.CDS.951, Limosilactobacillus_mucosae_MAG_02__testmultiplegenomes.RAST.CDS.976, Limosilactobacillus_mucosae_MAG_02__testmultiplegenomes.RAST.CDS.1106, Limosilactobacillus_mucosae_MAG_02__testmultiplegenomes.RAST.CDS.812, Limosilactobacillus_mucosae_MAG_02__testmultiplegenomes.RAST.CDS.590, Limosilactobacillus_mucosae_MAG_02__testmultiplegenomes.RAST.CDS.680, Limosilactobacillus_mucosae_MAG_02__testmultiplegenomes.RAST.CDS.707, Limosilactobacillus_mucosae_MAG_02__testmultiplegenomes.RAST.CDS.710, Limosilactobacillus_mucosae_MAG_02__testmultiplegenomes.RAST.CDS.709, Limosilactobacillus_mucosae_MAG_02__testmultiplegenomes.RAST.CDS.1547, Limosilactobacillus_mucosae_MAG_02__testmultiplegenomes.RAST.CDS.712, Limosilactobacillus_mucosae_MAG_02__testmultiplegenomes.RAST.CDS.713, Limosilactobacillus_mucosae_MAG_02__testmultiplegenomes.RAST.CDS.1546, Limosilactobacillus_mucosae_MAG_02__testmultiplegenomes.RAST.CDS.1548, Limosilactobacillus_mucosae_MAG_02__testmultiplegenomes.RAST.CDS.1550, Limosilactobacillus_mucosae_MAG_02__testmultiplegenomes.RAST.CDS.1693, Limosilactobacillus_mucosae_MAG_02__testmultiplegenomes.RAST.CDS.1551, Limosilactobacillus_mucosae_MAG_02__testmultiplegenomes.RAST.CDS.416, Limosilactobacillus_mucosae_MAG_02__testmultiplegenomes.RAST.CDS.417, Limosilactobacillus_mucosae_MAG_02__testmultiplegenomes.RAST.CDS.987, Limosilactobacillus_mucosae_MAG_02__testmultiplegenomes.RAST.CDS.499, Limosilactobacillus_mucosae_MAG_02__testmultiplegenomes.RAST.CDS.314